AGORA2 Staphylococcus aureus subsp aureus VRS5: Propanoate metabolism
Organism: Staphylococcus aureus subsp aureus VRS5
5 reactions and 7 genes.

reaction | equation | compartment | EC | gene rule | PMID
Acetoacetyl Coenzyme A:Acetate Coa-Transferase | Acetoacetate + ATP + CoA => Acetoacetyl-CoA + AMP + Diphosphate | cytosol | 6.2.1.16 | unknown gene and (MQI_RS06510 or MQI_RS08095 or MQI_RS06240) | -
2-Oxobutanoate formate lyase | 2-Oxobutanoate + CoA => Formate + Propanoyl-CoA | cytosol | 2.3.1.54 | MQI_RS06470 | -
Phosphate acetyltransferase | phosphate + Propanoyl-CoA => CoA + Propanoyl phosphate | cytosol | 2.3.1.8 | MQI_RS08160 | -
Propionate kinase | ADP + Propanoyl phosphate <=> ATP + Propionate | cytosol | 2.7.2.1 | MQI_RS13390 | -
Acetate Coenzyme A Ligase (ADP-Forming) | ATP + CoA + Propionate => ADP + phosphate + Propanoyl-CoA | cytosol | 6.2.1.13 | unknown gene and MQI_RS13500 | -